A KEGG organism pathway
Organism: Capnocytophaga gingivalis (Prokaryotes > Bacteria > Bacteroidota > Capnocytophaga) (part 2 of 2)
Genes are placed on KEGG's reference pathway by orthology. The organism may not use every step.

Further reactions:
trans,trans-Farnesyl diphosphate <=> all-trans-Octaprenyl diphosphate. trans,trans-Farnesyl diphosphate + 5 Isopentenyl diphosphate <=> all-trans-Octaprenyl diphosphate + 5 Diphosphate (R09248, EC 2.5.1.90). Catalysed by octaprenyl-diphosphate synthase: CGC50_04585.
Acyl-carrier protein + Malonyl-CoA <=> Malonyl-[acyl-carrier protein]. Malonyl-CoA + Acyl-carrier protein <=> CoA + Malonyl-[acyl-carrier protein] (R01626, EC 2.3.1.39). Catalysed by [acyl-carrier-protein] S-malonyltransferase: fabD (CGC50_02995).
Acetyl-CoA <=> Malonyl-CoA. ATP + Acetyl-CoA + HCO3- <=> ADP + Orthophosphate + Malonyl-CoA (R00742, EC 6.4.1.2). Catalysed by acetyl-CoA carboxylase, biotin carboxylase subunit: accC (CGC50_02860); acetyl-CoA carboxylase carboxyl transferase subunit alpha: CGC50_01775; acetyl-CoA carboxylase carboxyl transferase subunit beta: CGC50_04940; acetyl-CoA carboxylase biotin carboxyl carrier protein: accB (CGC50_02855).
cis-beta-D-Glucosyl-2-hydroxycinnamate <=> cis-2-Hydroxycinnamate. cis-beta-D-Glucosyl-2-hydroxycinnamate + H2O <=> cis-2-Hydroxycinnamate + D-Glucose (R04998, EC 3.2.1.21). Catalysed by beta-glucosidase: CGC50_07275.
Malonyl-CoA <=> Dodecanoyl-[acyl-carrier protein]. Malonyl-CoA + Acetyl-CoA <=> Dodecanoyl-[acyl-carrier protein] (R11671). Catalysed by 3-oxoacyl-[acyl-carrier protein] reductase: CGC50_04320, fabG (CGC50_12710); enoyl-[acyl-carrier protein] reductase I: CGC50_12120; [acyl-carrier-protein] S-malonyltransferase: fabD.
L-Aspartate <=> Oxaloacetate. L-Aspartate + 2-Oxoglutarate <=> Oxaloacetate + L-Glutamate (R00355, EC 2.6.1.1). Catalysed by aspartate aminotransferase: CGC50_03780.
Oxaloacetate <=> Phosphoenolpyruvate. ATP + Oxaloacetate <=> ADP + Phosphoenolpyruvate + CO2 (R00341, EC 4.1.1.49). Catalysed by phosphoenolpyruvate carboxykinase (ATP): pckA (CGC50_00845).
Pyruvate <=> Phosphoenolpyruvate. ATP + Pyruvate <=> ADP + Phosphoenolpyruvate (R00200, EC 2.7.1.40). Catalysed by pyruvate kinase: pyk (CGC50_12615).
Pyruvate <=> Acetyl-CoA. Pyruvate + CoA + NAD+ <=> Acetyl-CoA + CO2 + NADH + H+ (R00209, EC 1.2.1.104). Catalysed by pyruvate dehydrogenase E1 component subunit alpha: pdhA (CGC50_00060); pyruvate dehydrogenase E1 component subunit beta: CGC50_04080; dihydrolipoyl dehydrogenase: lpdA; pyruvate dehydrogenase E2 component (dihydrolipoyllysine-residue acetyltransferase): CGC50_00065.
L-Tyrosine <=> 3-(4-Hydroxyphenyl)pyruvate. L-Tyrosine + 2-Oxoglutarate <=> 3-(4-Hydroxyphenyl)pyruvate + L-Glutamate (R00734, EC 2.6.1.1). Catalysed by aspartate aminotransferase: CGC50_03780.
Dimethylallyl diphosphate <=> tRNA containing 6-isopentenyladenosine. Dimethylallyl diphosphate + tRNA adenine <=> Diphosphate + tRNA containing 6-isopentenyladenosine (R01122, EC 2.5.1.75). Catalysed by tRNA dimethylallyltransferase: CGC50_00890.
2-Oxoglutarate <=> Succinyl-CoA. 2-Oxoglutarate + CoA + NAD+ <=> Succinyl-CoA + CO2 + NADH + H+ (R08549, EC 1.2.1.105). Catalysed by 2-oxoglutarate dehydrogenase E1 component: CGC50_11745; dihydrolipoyl dehydrogenase: lpdA; 2-oxoglutarate dehydrogenase E2 component (dihydrolipoamide succinyltransferase): CGC50_00765, CGC50_11735.
Uroporphyrinogen I <=> Coproporphyrinogen I. Uroporphyrinogen I <=> Coproporphyrinogen I + 4 CO2 (R04972, EC 4.1.1.37). Catalysed by uroporphyrinogen decarboxylase: hemE.
3-Phospho-D-glycerate <=> 3-Phospho-D-glyceroyl phosphate. ATP + 3-Phospho-D-glycerate <=> ADP + 3-Phospho-D-glyceroyl phosphate (R01512, EC 2.7.2.3). Catalysed by phosphoglycerate kinase: pgk (CGC50_02000).
3-Phospho-D-glycerate <=> 3-Phosphonooxypyruvate. 3-Phospho-D-glycerate + NAD+ <=> 3-Phosphonooxypyruvate + NADH + H+ (R01513, EC 1.1.1.95). Catalysed by D-3-phosphoglycerate dehydrogenase / 2-oxoglutarate reductase: CGC50_01390, CGC50_07960.
L-Serine <=> Pyruvate. L-Serine <=> Pyruvate + Ammonia (R00220, EC 4.3.1.17, 4.3.1.19). Catalysed by L-serine dehydratase: CGC50_01895; threonine dehydratase: CGC50_06515.
O-Phospho-L-serine <=> 3-Phosphonooxypyruvate. O-Phospho-L-serine + 2-Oxoglutarate <=> 3-Phosphonooxypyruvate + L-Glutamate (R04173, EC 2.6.1.52). Catalysed by phosphoserine aminotransferase: CGC50_01385.
L-Serine <=> L-Cysteine. L-Serine + Hydrogen sulfide <=> L-Cysteine + H2O (R00891, EC 4.2.1.22). Catalysed by cystathionine beta-synthase: CGC50_11120.
L-Serine <=> L-Cystathionine. L-Serine + L-Homocysteine <=> L-Cystathionine + H2O (R01290, EC 4.2.1.22). Catalysed by cystathionine beta-synthase: CGC50_11120.
L-Cystathionine <=> L-Homocysteine. L-Cystathionine + H2O <=> L-Homocysteine + Ammonia + Pyruvate (R01286, EC 4.4.1.13). Catalysed by cysteine-S-conjugate beta-lyase: CGC50_12555.
2-Oxo-5-methylthiopentanoic acid <=> Homomethionine. 2-Oxo-5-methylthiopentanoic acid + L-Amino acid <=> Homomethionine + 2-Oxo acid (R08622, EC 2.6.1.-). Catalysed by branched-chain amino acid aminotransferase: CGC50_01915, CGC50_03850.
L-Homocysteine <=> L-Methionine. 5-Methyltetrahydropteroyltri-L-glutamate + L-Homocysteine <=> Tetrahydropteroyltri-L-glutamate + L-Methionine (R04405, EC 2.1.1.14). Catalysed by 5-methyltetrahydropteroyltriglutamate--homocysteine methyltransferase: CGC50_13140.
2-Phospho-D-glycerate <=> Phosphoenolpyruvate. 2-Phospho-D-glycerate <=> Phosphoenolpyruvate + H2O (R00658, EC 4.2.1.11). Catalysed by enolase 1/2/3: CGC50_10460.
2-Phospho-D-glycerate <=> 3-Phospho-D-glycerate (R01518, EC 5.4.2.11). Catalysed by 2,3-bisphosphoglycerate-dependent phosphoglycerate mutase: gpmA (CGC50_05270).
Ammonia <=> L-Glutamine. L-Glutamine + H2O <=> L-Glutamate + Ammonia (R00256, EC 3.5.1.2, 6.3.5.5). Catalysed by glutaminase: CGC50_09640; carbamoyl-phosphate synthase large subunit: CGC50_09670; carbamoyl-phosphate synthase small subunit: CGC50_04215.
CDP-diacylglycerol <=> Phosphatidylserine. CDP-diacylglycerol + L-Serine <=> CMP + Phosphatidylserine (R01800, EC 2.7.8.8). Catalysed by CDP-diacylglycerol---serine O-phosphatidyltransferase: CGC50_05380.
Phosphatidylserine <=> Phosphatidylethanolamine. Phosphatidylserine <=> Phosphatidylethanolamine + CO2 (R02055, EC 4.1.1.65). Catalysed by phosphatidylserine decarboxylase: CGC50_10480.
Phosphatidate <=> CDP-diacylglycerol. CTP + Phosphatidate <=> Diphosphate + CDP-diacylglycerol (R01799, EC 2.7.7.41). Catalysed by phosphatidate cytidylyltransferase: CGC50_06150, CGC50_09370.
Phosphatidate <=> 1-Acyl-sn-glycerol 3-phosphate. Phosphatidate + CoA <=> 1-Acyl-sn-glycerol 3-phosphate + Acyl-CoA (R02241, EC 2.3.1.51). Catalysed by 1-acyl-sn-glycerol-3-phosphate acyltransferase: CGC50_03095.
1,2-Diacyl-sn-glycerol <=> Phosphatidate. ATP + 1,2-Diacyl-sn-glycerol <=> ADP + Phosphatidate (R02240, EC 2.7.1.107). Catalysed by diacylglycerol kinase (ATP): CGC50_02620.
ADP <=> ATP. ATP + NDP <=> ADP + Nucleoside triphosphate (R00331, EC 2.7.4.6). Catalysed by nucleoside-diphosphate kinase: CGC50_10675.
S-Adenosylmethioninamine + Putrescine <=> Spermidine. S-Adenosylmethioninamine + Putrescine <=> 5'-Methylthioadenosine + Spermidine (R01920, EC 2.5.1.16). Catalysed by spermidine synthase: CGC50_04625.
sn-Glycerol 3-phosphate <=> Glycerone phosphate. sn-Glycerol 3-phosphate + NAD+ <=> Glycerone phosphate + NADH + H+ (R00842, EC 1.1.1.94). Catalysed by glycerol-3-phosphate dehydrogenase (NAD(P)+): CGC50_08585.
sn-Glycerol 3-phosphate <=> Glycerone phosphate. sn-Glycerol 3-phosphate + NADP+ <=> Glycerone phosphate + NADPH + H+ (R00844, EC 1.1.1.94). Catalysed by glycerol-3-phosphate dehydrogenase (NAD(P)+): CGC50_08585.
D-Ribulose 5-phosphate <=> D-Xylulose 5-phosphate (R01529, EC 5.1.3.1). Catalysed by ribulose-phosphate 3-epimerase: CGC50_13155.
2-Polyprenyl-6-methoxy-1,4-benzoquinone <=> 2-Polyprenyl-3-methyl-6-methoxy-1,4-benzoquinone. 2-Polyprenyl-6-methoxy-1,4-benzoquinone + S-Adenosyl-L-methionine <=> 2-Polyprenyl-3-methyl-6-methoxy-1,4-benzoquinone + S-Adenosyl-L-homocysteine (R08774). Catalysed by demethylmenaquinone methyltransferase / 2-methoxy-6-polyprenyl-1,4-benzoquinol methylase: CGC50_04465.
D-Fructose 6-phosphate <=> D-Fructose 1,6-bisphosphate. ATP + D-Fructose 6-phosphate <=> ADP + D-Fructose 1,6-bisphosphate (R00756, EC 2.7.1.11). Catalysed by 6-phosphofructokinase 1: pfkA (CGC50_01575).
D-Fructose 1,6-bisphosphate <=> Glycerone phosphate + D-Glyceraldehyde 3-phosphate (R01068, EC 4.1.2.13). Catalysed by fructose-bisphosphate aldolase, class I: CGC50_08045; fructose-bisphosphate aldolase, class II: CGC50_13070.
D-Glyceraldehyde 3-phosphate <=> Glycerone phosphate (R01015, EC 5.3.1.1). Catalysed by triosephosphate isomerase (TIM): CGC50_04520.
D-Glyceraldehyde 3-phosphate <=> 3-Phospho-D-glyceroyl phosphate. D-Glyceraldehyde 3-phosphate + Orthophosphate + NAD+ <=> 3-Phospho-D-glyceroyl phosphate + NADH + H+ (R01061, EC 1.2.1.12). Catalysed by glyceraldehyde 3-phosphate dehydrogenase (phosphorylating): gap (CGC50_01195).
D-Glyceraldehyde 3-phosphate + D-Fructose 6-phosphate <=> D-Erythrose 4-phosphate + D-Xylulose 5-phosphate. D-Fructose 6-phosphate + D-Glyceraldehyde 3-phosphate <=> D-Erythrose 4-phosphate + D-Xylulose 5-phosphate (R01067, EC 2.2.1.1). Catalysed by transketolase: CGC50_01920, CGC50_02630.
D-Glyceraldehyde 3-phosphate + Sedoheptulose 7-phosphate <=> D-Xylulose 5-phosphate + D-Ribose 5-phosphate. Sedoheptulose 7-phosphate + D-Glyceraldehyde 3-phosphate <=> D-Ribose 5-phosphate + D-Xylulose 5-phosphate (R01641, EC 2.2.1.1). Catalysed by transketolase: CGC50_01920, CGC50_02630.
D-Ribose 5-phosphate <=> 5-Phospho-alpha-D-ribose 1-diphosphate. ATP + D-Ribose 5-phosphate <=> AMP + 5-Phospho-alpha-D-ribose 1-diphosphate (R01049, EC 2.7.6.1). Catalysed by ribose-phosphate pyrophosphokinase: CGC50_07360.
D-Ribose 5-phosphate <=> D-Ribulose 5-phosphate (R01056, EC 5.3.1.6). Catalysed by ribose 5-phosphate isomerase B: rpiB (CGC50_00435).
D-Glyceraldehyde 3-phosphate + Sedoheptulose 7-phosphate <=> D-Erythrose 4-phosphate + D-Fructose 6-phosphate. Sedoheptulose 7-phosphate + D-Glyceraldehyde 3-phosphate <=> D-Erythrose 4-phosphate + D-Fructose 6-phosphate (R08575, EC 2.2.1.2). Catalysed by transaldolase: fsa (CGC50_13130).
D-Fructose 6-phosphate <=> D-Fructose 1,6-bisphosphate. D-Fructose 1,6-bisphosphate + H2O <=> D-Fructose 6-phosphate + Orthophosphate (R00762, EC 3.1.3.11). Catalysed by fructose-1,6-bisphosphatase I: CGC50_13605.
2-Oxoadipate <=> Glutaryl-CoA. 2-Oxoadipate + CoA + NAD+ <=> Glutaryl-CoA + CO2 + NADH + H+ (R01933, EC 1.2.1.-). Catalysed by dihydrolipoyl dehydrogenase: lpdA; 2-oxoglutarate dehydrogenase E2 component (dihydrolipoamide succinyltransferase): CGC50_00765, CGC50_11735.
Indole <=> L-Tryptophan. L-Serine + Indole <=> L-Tryptophan + H2O (R00674, EC 4.2.1.20). Catalysed by tryptophan synthase alpha chain: CGC50_02715; tryptophan synthase beta chain: trpB.
L-Arginine <=> Agmatine. L-Arginine <=> Agmatine + CO2 (R00566, EC 4.1.1.19). Catalysed by arginine decarboxylase: CGC50_12550.
Agmatine <=> Putrescine. Agmatine + H2O <=> Putrescine + Urea (R01157, EC 3.5.3.11). Catalysed by agmatinase: speB (CGC50_02805).
Isocitrate <=> Oxalosuccinate. Isocitrate + NADP+ <=> Oxalosuccinate + NADPH + H+ (R01899, EC 1.1.1.42). Catalysed by isocitrate dehydrogenase: CGC50_07645.
Oxalosuccinate <=> 2-Oxoglutarate. Oxalosuccinate <=> 2-Oxoglutarate + CO2 (R00268, EC 1.1.1.42). Catalysed by isocitrate dehydrogenase: CGC50_07645.
(S)-Malate <=> Fumarate. (S)-Malate <=> Fumarate + H2O (R01082, EC 4.2.1.2). Catalysed by fumarate hydratase, class II: fumC (CGC50_13355).
D-Glucose 1-phosphate <=> alpha-D-Glucose 6-phosphate (R00959, EC 5.4.2.2). Catalysed by phosphoglucomutase: CGC50_13185.
alpha-D-Glucose 6-phosphate <=> beta-D-Glucose 6-phosphate (R02739, EC 5.3.1.9). Catalysed by glucose-6-phosphate isomerase: CGC50_07820.
alpha-D-Glucose 6-phosphate <=> beta-D-Fructose 6-phosphate (R02740, EC 5.3.1.9). Catalysed by glucose-6-phosphate isomerase: CGC50_07820.
alpha-D-Glucose 6-phosphate <=> D-Fructose 6-phosphate (R13199, EC 5.3.1.9). Catalysed by glucose-6-phosphate isomerase: CGC50_07820.
D-Glucose 1-phosphate <=> D-Glucose 6-phosphate (R08639, EC 5.4.2.2). Catalysed by phosphoglucomutase: CGC50_13185.
D-Glucose 6-phosphate <=> D-Fructose 6-phosphate (R00771, EC 5.3.1.9). Catalysed by glucose-6-phosphate isomerase: CGC50_07820.
Starch <=> D-Glucose 1-phosphate. Starch + Orthophosphate <=> Amylose + D-Glucose 1-phosphate (R02111, EC 2.4.1.1). Catalysed by glycogen phosphorylase/synthase: CGC50_05155.
Starch <=> Maltose + Dextrin. Starch <=> Dextrin + Maltose (R02112, EC 3.2.1.1). Catalysed by alpha-amylase: CGC50_08350.
Maltodextrin <=> Maltose. Maltodextrin + H2O <=> Maltose (R11262, EC 3.2.1.1). Catalysed by alpha-amylase: CGC50_08350.
L-Homoserine <=> O-Succinyl-L-homoserine. Succinyl-CoA + L-Homoserine <=> CoA + O-Succinyl-L-homoserine (R01777, EC 2.3.1.46). Catalysed by homoserine O-acetyltransferase/O-succinyltransferase: CGC50_10620.
Succinate <=> Succinyl-CoA. ATP + Succinate + CoA <=> ADP + Orthophosphate + Succinyl-CoA (R00405, EC 6.2.1.5). Catalysed by succinyl-CoA synthetase alpha subunit: CGC50_00625; succinyl-CoA synthetase beta subunit: CGC50_01690.
Succinate <=> Fumarate. Quinone + Succinate <=> Hydroquinone + Fumarate (R02164, EC 1.3.5.1). Catalysed by succinate dehydrogenase flavoprotein subunit: sdhA (CGC50_08400); succinate dehydrogenase iron-sulfur subunit: CGC50_08395; succinate dehydrogenase cytochrome b subunit: CGC50_08405.
L-Threonine <=> 2-Oxobutanoate. L-Threonine <=> 2-Oxobutanoate + Ammonia (R00996, EC 4.3.1.19). Catalysed by threonine dehydratase: CGC50_06515.
Fe-coproporphyrin III <=> Coproporphyrin III. Fe-coproporphyrin III + 2 H+ <=> Coproporphyrin III + Fe2+ (R11329, EC 4.99.1.9). Catalysed by protoporphyrin/coproporphyrin ferrochelatase: CGC50_04690.
Aminofructose 6-phosphate <=> Iminoerythrose 4-phosphate. Aminofructose 6-phosphate + D-Ribose 5-phosphate <=> Iminoerythrose 4-phosphate + Sedoheptulose 7-phosphate (R06590, EC 2.2.1.1). Catalysed by transketolase: CGC50_01920, CGC50_02630.
AMP <=> ADP. ATP + AMP <=> 2 ADP (R00127, EC 2.7.4.3). Catalysed by adenylate kinase: CGC50_01255.
IMP <=> 1-(5'-Phosphoribosyl)-5-formamido-4-imidazolecarboxamide. IMP + H2O <=> 1-(5'-Phosphoribosyl)-5-formamido-4-imidazolecarboxamide (R01127, EC 3.5.4.10). Catalysed by phosphoribosylaminoimidazolecarboxamide formyltransferase / IMP cyclohydrolase: CGC50_13400.
IMP <=> Xanthosine 5'-phosphate. IMP + NAD+ + H2O <=> Xanthosine 5'-phosphate + NADH + H+ (R01130, EC 1.1.1.205). Catalysed by IMP dehydrogenase: CGC50_01040.
Xanthosine 5'-phosphate <=> Xanthosine. Xanthosine 5'-phosphate + H2O <=> Xanthosine + Orthophosphate (R02719, EC 3.1.3.5). Catalysed by 5'-nucleotidase: CGC50_03695; 5'/3'-nucleotidase: CGC50_11245.
Xanthosine <=> Xanthine. Xanthosine + Orthophosphate <=> Xanthine + alpha-D-Ribose 1-phosphate (R02297, EC 2.4.2.1). Catalysed by purine-nucleoside phosphorylase: CGC50_07040.
L-Asparagine <=> L-Aspartate. ATP + L-Aspartate + Ammonia <=> AMP + Diphosphate + L-Asparagine (R00483, EC 6.3.1.1). Catalysed by aspartate--ammonia ligase: CGC50_08260.
L-Asparagine <=> L-Aspartate. L-Asparagine + H2O <=> L-Aspartate + Ammonia (R00485, EC 3.5.1.1). Catalysed by L-asparaginase: CGC50_00470, CGC50_13590.
Sulfate <=> Adenylyl sulfate. ATP + Sulfate <=> Diphosphate + Adenylyl sulfate (R00529, EC 2.7.7.4). Catalysed by sulfate adenylyltransferase subunit 1: CGC50_08605; sulfate adenylyltransferase subunit 2: CGC50_09625.
5-Phosphoribosylamine <=> 5-Phospho-alpha-D-ribose 1-diphosphate. 5-Phosphoribosylamine + Diphosphate + L-Glutamate <=> L-Glutamine + 5-Phospho-alpha-D-ribose 1-diphosphate + H2O (R01072, EC 2.4.2.14). Catalysed by amidophosphoribosyltransferase: CGC50_00485.
L-Leucine <=> 4-Methyl-2-oxopentanoate. L-Leucine + 2-Oxoglutarate <=> 4-Methyl-2-oxopentanoate + L-Glutamate (R01090, EC 2.6.1.42). Catalysed by branched-chain amino acid aminotransferase: CGC50_01915, CGC50_03850.
N-Acetylornithine <=> N-Acetyl-L-glutamate 5-semialdehyde. N-Acetylornithine + 2-Oxoglutarate <=> N-Acetyl-L-glutamate 5-semialdehyde + L-Glutamate (R02283, EC 2.6.1.11). Catalysed by acetylornithine/N-succinyldiaminopimelate aminotransferase: CGC50_01095.
Prunasin <=> Mandelonitrile. Prunasin + H2O <=> Mandelonitrile + D-Glucose (R02558, EC 3.2.1.21). Catalysed by beta-glucosidase: CGC50_07275.
Prunasin <=> Amygdalin. Prunasin + D-Glucose <=> Amygdalin + H2O (R02985, EC 3.2.1.21). Catalysed by beta-glucosidase: CGC50_07275.
5-Phosphoribosylamine <=> 5'-Phosphoribosylglycinamide. ATP + 5-Phosphoribosylamine + Glycine <=> ADP + Orthophosphate + 5'-Phosphoribosylglycinamide (R04144, EC 6.3.4.13). Catalysed by phosphoribosylamine---glycine ligase: CGC50_03650.
5'-Phosphoribosylglycinamide <=> 5'-Phosphoribosyl-N-formylglycinamide. 10-Formyltetrahydrofolate + 5'-Phosphoribosylglycinamide <=> Tetrahydrofolate + 5'-Phosphoribosyl-N-formylglycinamide (R04325, EC 2.1.2.2). Catalysed by phosphoribosylglycinamide formyltransferase 1: purN (CGC50_10000).
5'-Phosphoribosyl-N-formylglycinamide <=> 2-(Formamido)-N1-(5'-phosphoribosyl)acetamidine. ATP + 5'-Phosphoribosyl-N-formylglycinamide + L-Glutamine + H2O <=> ADP + Orthophosphate + 2-(Formamido)-N1-(5'-phosphoribosyl)acetamidine + L-Glutamate (R04463, EC 6.3.5.3). Catalysed by phosphoribosylformylglycinamidine synthase: CGC50_03155.
2-(Formamido)-N1-(5'-phosphoribosyl)acetamidine <=> Aminoimidazole ribotide. ATP + 2-(Formamido)-N1-(5'-phosphoribosyl)acetamidine <=> ADP + Orthophosphate + Aminoimidazole ribotide (R04208, EC 6.3.3.1). Catalysed by phosphoribosylformylglycinamidine cyclo-ligase: CGC50_03200.
Aminoimidazole ribotide <=> 5-Carboxyamino-1-(5-phospho-D-ribosyl)imidazole. ATP + Aminoimidazole ribotide + HCO3- <=> ADP + Orthophosphate + 5-Carboxyamino-1-(5-phospho-D-ribosyl)imidazole (R07404, EC 6.3.4.18). Catalysed by 5-(carboxyamino)imidazole ribonucleotide synthase: CGC50_08915.
5-Carboxyamino-1-(5-phospho-D-ribosyl)imidazole <=> 1-(5-Phospho-D-ribosyl)-5-amino-4-imidazolecarboxylate (R07405, EC 5.4.99.18). Catalysed by 5-(carboxyamino)imidazole ribonucleotide mutase: purE (CGC50_02615).
1-(5-Phospho-D-ribosyl)-5-amino-4-imidazolecarboxylate <=> 1-(5'-Phosphoribosyl)-5-amino-4-(N-succinocarboxamide)-imidazole. ATP + 1-(5-Phospho-D-ribosyl)-5-amino-4-imidazolecarboxylate + L-Aspartate <=> ADP + Orthophosphate + 1-(5'-Phosphoribosyl)-5-amino-4-(N-succinocarboxamide)-imidazole (R04591, EC 6.3.2.6). Catalysed by phosphoribosylaminoimidazole-succinocarboxamide synthase: CGC50_03645.
1-(5'-Phosphoribosyl)-5-amino-4-(N-succinocarboxamide)-imidazole <=> 1-(5'-Phosphoribosyl)-5-amino-4-imidazolecarboxamide. 1-(5'-Phosphoribosyl)-5-amino-4-(N-succinocarboxamide)-imidazole <=> Fumarate + 1-(5'-Phosphoribosyl)-5-amino-4-imidazolecarboxamide (R04559, EC 4.3.2.2). Catalysed by adenylosuccinate lyase: CGC50_07910.
1-(5'-Phosphoribosyl)-5-amino-4-imidazolecarboxamide <=> 1-(5'-Phosphoribosyl)-5-formamido-4-imidazolecarboxamide. 10-Formyltetrahydrofolate + 1-(5'-Phosphoribosyl)-5-amino-4-imidazolecarboxamide <=> Tetrahydrofolate + 1-(5'-Phosphoribosyl)-5-formamido-4-imidazolecarboxamide (R04560, EC 2.1.2.3). Catalysed by phosphoribosylaminoimidazolecarboxamide formyltransferase / IMP cyclohydrolase: CGC50_13400.
2-Octaprenyl-6-methoxy-1,4-benzoquinone <=> 2-Octaprenyl-3-methyl-6-methoxy-1,4-benzoquinone. 2-Octaprenyl-6-methoxy-1,4-benzoquinone + S-Adenosyl-L-methionine <=> 2-Octaprenyl-3-methyl-6-methoxy-1,4-benzoquinone + S-Adenosyl-L-homocysteine (R04990). Catalysed by demethylmenaquinone methyltransferase / 2-methoxy-6-polyprenyl-1,4-benzoquinol methylase: CGC50_04465.
UDP-glucose <=> Amylose. UDP-glucose + Amylose <=> UDP + Amylose (R00292, EC 2.4.1.11). Catalysed by glycogen synthase: CGC50_08345; glycogen phosphorylase/synthase: CGC50_05155.
D-Fructose <=> D-Fructose 6-phosphate. ATP + D-Fructose <=> ADP + D-Fructose 6-phosphate (R00760, EC 2.7.1.4). Catalysed by fructokinase: CGC50_04340.
Enzyme N6-(dihydrolipoyl)lysine + NAD+ <=> Enzyme N6-(lipoyl)lysine + NADH + H+ (R07618, EC 1.8.1.4). Catalysed by dihydrolipoyl dehydrogenase: lpdA.

Name of this pathway: Biosynthesis of secondary metabolites - Capnocytophaga gingivalis
KEGG pathway cgh01110

Modules complete in this genome:
Cysteine biosynthesis, serine => cysteine (M00021)
Tryptophan biosynthesis, chorismate => tryptophan (M00023)
C10-C20 isoprenoid biosynthesis, bacteria (M00364)
Threonine biosynthesis, aspartate => homoserine => threonine (M00018)
Heme biosynthesis, plants and bacteria, glutamate => heme (M00121)
dTDP-L-Rha biosynthesis, Glc-1P => dTDP-L-Rha (M00793)

Related pathways:
Glycolysis / Gluconeogenesis; Citrate cycle (TCA cycle); Pentose phosphate pathway; Ubiquinone and other terpenoid-quinone biosynthesis; Arginine biosynthesis; Purine metabolism; Alanine, aspartate and glutamate metabolism; Glycine, serine and threonine metabolism; Monobactam biosynthesis; Cysteine and methionine metabolism; Valine, leucine and isoleucine degradation; Valine, leucine and isoleucine biosynthesis; Lysine biosynthesis; Phenylalanine, tyrosine and tryptophan biosynthesis; Cyanoamino acid metabolism; Starch and sucrose metabolism; Streptomycin biosynthesis; Polyketide sugar unit biosynthesis; Acarbose and validamycin biosynthesis; Glycerophospholipid metabolism; Glyoxylate and dicarboxylate metabolism; Butanoate metabolism; Riboflavin metabolism; Pantothenate and CoA biosynthesis; Porphyrin metabolism; Terpenoid backbone biosynthesis; Biosynthesis of various plant secondary metabolites
